Organism: Bos taurus
Category: Metabolite Pathway / Metabolic
Propagated by homology from SMP0037654

## Summary
A triglyceride (TG, triacylglycerol, TAG, or triacylglyceride) is an ester derived from glycerol and three fatty acids. Triglycerides are the main constituents of body fat in humans and other animals, as well as vegetable fat. They are also present in the blood to enable the bidirectional transference of adipose fat and blood glucose from the liver, and are a major component of human skin oils (Wikipedia). De novo biosynthesis of triglycerides is also known as the phosphatidic acid pathway, and it is mainly associated with the liver and adipose tissue. All membrane-localized enzymes are coloured dark green in the image. First, dihydroxyacetone phosphate (or glycerone phosphate) from glycolysis is used by the cytosolic enzyme glycerol-3-phosphate dehydrogenase [NAD(+)] to synthesize sn-glycerol 3-phosphate. Second, the mitochondrial outer membrane enzyme glycerol-3-phosphate acyltransferase esterifies an acyl-group to the sn-1 position of sn-glycerol 3-phosphate to form 1-acyl-sn-glycerol 3-phosphate (lysophosphatidic acid or LPA). The next three steps are localized to the endoplasmic reticulum membrane. The enzyme 1-acyl-sn-glycerol-3-phosphate acyltransferase converts LPA into phosphatidic acid (1,2-diacyl-sn-glycerol 3-phosphate) by esterifying an acyl-group to the sn-2 position of the glycerol backbone. Next, magnesium-dependent phosphatidate phosphatase catalyzes the conversion of phosphatidic acid into diacylglycerol. Last, the enzyme diacylglycerol O-acyltransferase synthesizes triacylglycerol from diacylglycerol and a fatty acyl-CoA.

## Proteins
Glycerol-3-phosphate dehydrogenase [NAD(+)], cytoplasmic (GPD1, Q5EA88); Dihydroxyacetone phosphate acyltransferase (GNPAT, A4IF87); Lipin 1 (LPIN1, E1BPE8); Diacylglycerol O-acyltransferase 1 (DGAT1, Q8MK44); 1-acyl-sn-glycerol-3-phosphate acyltransferase alpha (AGPAT1, Q95JH2)

## Metabolites
Coenzyme A; DG(8:0/i-16:0/0:0); Dihydroxyacetone phosphate; Glycerol 3-phosphate; Hydrogen Ion; Isohexadecanoyl-CoA; LPA(8:0/0:0); NAD; NADH; Octanoyl-CoA; PA(8:0/i-16:0); Phosphate; TG(8:0/i-16:0/i-16:0); Water

## Steps
1. NADH + Dihydroxyacetone phosphate + Hydrogen Ion => NAD + Glycerol 3-phosphate; enzyme: Glycerol-3-phosphate dehydrogenase [NAD(+)], cytoplasmic (GPD1)
2. Octanoyl-CoA + Glycerol 3-phosphate => Coenzyme A + LPA(8:0/0:0); enzyme: Dihydroxyacetone phosphate acyltransferase (GNPAT)
3. Transport: LPA(8:0/0:0) [Mitochondrial Outer Membrane] => LPA(8:0/0:0) [Endoplasmic Reticulum Membrane]
4. LPA(8:0/0:0) + Isohexadecanoyl-CoA => Coenzyme A + PA(8:0/i-16:0); enzyme: 1-acyl-sn-glycerol-3-phosphate acyltransferase alpha (AGPAT1)
5. Water + PA(8:0/i-16:0) => DG(8:0/i-16:0/0:0) + Phosphate; enzyme: Lipin 1 (LPIN1)
6. DG(8:0/i-16:0/0:0) + Isohexadecanoyl-CoA => Coenzyme A + TG(8:0/i-16:0/i-16:0); enzyme: Diacylglycerol O-acyltransferase 1 (DGAT1)

## Linked pathways
Glycolysis via Dihydroxyacetone phosphate

## References
PMID 8944226, PMID 16305752, PMID 11860120, PMID 19393038, PMID 11827942, PMID 12077321

Pathway: De Novo Triacylglycerol Biosynthesis TG(8:0/i-16:0/i-16:0) (SMP0110331, PW111374)